# Cardiolipin Biosynthesis CL(20:4(5Z,8Z,11Z,14Z)/20:2(11Z,14Z)/18:1(9Z)/20:5(5Z,8Z,11Z,14Z,17Z)) (SMP0247044)

Organism: Homo sapiens
Category: Metabolite Pathway / Metabolic

## Description
Cardiolipin (CL) is an important component of the inner mitochondrial membrane where it constitutes about 20% of the total lipid composition. It is essential for the optimal function of numerous enzymes that are involved in mitochondrial energy metabolism (Wikipedia). Cardiolipin biosynthesis occurs mainly in the mitochondria, but there also exists an alternative synthesis route for CDP-diacylglycerol that takes place in the endoplasmic reticulum. This second route may supplement this pathway. All membrane-localized enzymes are coloured dark green in the image. First, dihydroxyacetone phosphate (or glycerone phosphate) from glycolysis is used by the cytosolic enzyme glycerol-3-phosphate dehydrogenase [NAD(+)] to synthesize sn-glycerol 3-phosphate. Second, the mitochondrial outer membrane enzyme glycerol-3-phosphate acyltransferase esterifies an acyl-group to the sn-1 position of sn-glycerol 3-phosphate to form 1-acyl-sn-glycerol 3-phosphate (lysophosphatidic acid or LPA). Third, the enzyme 1-acyl-sn-glycerol-3-phosphate acyltransferase converts LPA into phosphatidic acid (PA or 1,2-diacyl-sn-glycerol 3-phosphate) by esterifying an acyl-group to the sn-2 position of the glycerol backbone. PA is then transferred to the inner mitochondrial membrane to continue cardiolipin synthesis. Fourth, magnesium-dependent phosphatidate cytidylyltransferase catalyzes the conversion of PA into CDP-diacylglycerol. Fifth, CDP-diacylglycerol--glycerol-3-phosphate 3-phosphatidyltransferase synthesizes phosphatidylglycerophosphate (PGP). Sixth, phosphatidylglycerophosphatase and protein-tyrosine phosphatase dephosphorylates PGP to form phosphatidylglycerol (PG). Last, cardiolipin synthase catalyzes the synthesis of cardiolipin by transferring a phosphatidyl group from a second CDP-diacylglycerol to PG. It requires a divalent metal cation cofactor.

## Proteins
Glycerol-3-phosphate dehydrogenase [NAD(+)], cytoplasmic (GPD1, P21695); 1-Acyl-sn-glycerol-3-phosphate acyltransferase epsilon (AGPAT5, Q9NUQ2); Phosphatidate cytidylyltransferase 2 (CDS2, O95674); CDP-diacylglycerol--glycerol-3-phosphate 3-phosphatidyltransferase, mitochondrial (PGS1, Q32NB8); Phosphatidylglycerophosphatase and protein-tyrosine phosphatase 1 (PTPMT1, Q8WUK0); Cardiolipin synthase (CRLS1, Q9UJA2); Glycerol-3-phosphate acyltransferase

## Genes in the diagram
GPAM

## Metabolites
Arachidonyl-CoA; CDP-DG(18:1(9Z)/20:5(5Z,8Z,11Z,14Z,17Z)); CDP-DG(20:4(5Z,8Z,11Z,14Z)/20:2(11Z,14Z)); Coenzyme A; Cytidine monophosphate; Cytidine triphosphate; Dihydroxyacetone phosphate; Eicosadienoyl-CoA; Glycerol 3-phosphate; Hydrogen Ion; LysoPA(20:4(5Z,8Z,11Z,14Z)/0:0); NAD; NADH; PA(20:4(5Z,8Z,11Z,14Z)/20:2(11Z,14Z)); PG(16:0/16:0); PGP(20:4(5Z,8Z,11Z,14Z)/20:2(11Z,14Z)); Phosphate; Pyrophosphate; Water

## Reactions among these elements
1. Dihydroxyacetone phosphate + NADH => Glycerol 3-phosphate + NAD; enzyme: Glycerol-3-phosphate dehydrogenase [NAD(+)], cytoplasmic (GPD1)
2. Arachidonyl-CoA + Glycerol 3-phosphate => Coenzyme A + LysoPA(20:4(5Z,8Z,11Z,14Z)/0:0); enzyme: Glycerol-3-phosphate acyltransferase (GPAM)
3. LysoPA(20:4(5Z,8Z,11Z,14Z)/0:0) + Eicosadienoyl-CoA => PA(20:4(5Z,8Z,11Z,14Z)/20:2(11Z,14Z)) + Coenzyme A; enzyme: 1-Acyl-sn-glycerol-3-phosphate acyltransferase epsilon (AGPAT5)
4. Cytidine triphosphate + PA(20:4(5Z,8Z,11Z,14Z)/20:2(11Z,14Z)) => Pyrophosphate + CDP-DG(20:4(5Z,8Z,11Z,14Z)/20:2(11Z,14Z)); enzyme: Phosphatidate cytidylyltransferase 2 (CDS2)
5. CDP-DG(20:4(5Z,8Z,11Z,14Z)/20:2(11Z,14Z)) + Glycerol 3-phosphate => PGP(20:4(5Z,8Z,11Z,14Z)/20:2(11Z,14Z)) + Cytidine monophosphate; enzyme: CDP-diacylglycerol--glycerol-3-phosphate 3-phosphatidyltransferase, mitochondrial (PGS1)

## References
PMID 16678169, PMID 21173190, PMID 22409430, PMID 16460752, PMID 24549054, PMID 7772607, PMID 14702039, PMID 17974005